One subsystem of Model Exported from COBRA Toolbox (emilpaulitz/PCM), a genome-scale metabolic model of an organism or community that the file does not name: 119 reactions and 8 genes.

reaction | equation | compartment | EC | gene rule | PMID
ABC Acyl Transporter D family member 2, chloroplastic | [FA0705] CoA 16:0 [Palmitoyl-CoA] [outerChloroplastEnvelopeMembrane] -> [FA0705] CoA 16:0 [Palmitoyl-CoA] [cytosol] | several | 7.-.-.- | ATBla_1_1G49570 | -
ABC Acyl Transporter D family member 2, chloroplastic | [FA0705] CoA 18:0 [Stearoyl-CoA] [outerChloroplastEnvelopeMembrane] -> [FA0705] CoA 18:0 [Stearoyl-CoA] [cytosol] | several | 7.-.-.- | ATBla_1_1G49570 | -
ABC Acyl Transporter D family member 2, chloroplastic | [FA0705] CoA 18:1(9Z) [Oleoyl-CoA] [outerChloroplastEnvelopeMembrane] -> [FA0705] CoA 18:1(9Z) [Oleoyl-CoA] [cytosol] | several | 7.-.-.- | ATBla_1_1G49570 | -
fatty acid binding proteins | [FA0705] CoA 18:2(9Z,12Z) [Linoleoyl-CoA] [chloroplastMembrane] -> [FA0705] CoA 18:2(9Z,12Z) [Linoleoyl-CoA] [cytosol] | several | 7.-.-.- | ATBla_1_1G49570 | -
fatty acid binding proteins | [FA0705] CoA 18:3(9Z,12Z,15Z) [Linolenoyl-CoA] [chloroplastMembrane] -> [FA0705] CoA 18:3(9Z,12Z,15Z) [Linolenoyl-CoA] [cytosol] | several | 7.-.-.- | ATBla_1_1G49570 | -
protein FATTY ACID EXPORT 1, chloroplastic | [FA0101] FA 16:0 [chloroplast] -> [FA0101] FA 16:0 [outerChloroplastEnvelopeMembrane] | several | - | ATBla_1_3G52700 | -
protein FATTY ACID EXPORT 1, chloroplastic | [FA0101] FA 18:0 [chloroplast] -> [FA0101] FA 18:0 [outerChloroplastEnvelopeMembrane] | several | - | ATBla_1_3G52700 | -
Protein FATTY ACID EXPORT 1, chloroplastic | [FA0101] FA 18:1(9Z) [chloroplast] -> [FA0101] FA 18:1(9Z) [outerChloroplastEnvelopeMembrane] | several | - | ATBla_1_3G52700 | -
transport, Coenzyme-A | CoA [cytosol] -> CoA [chloroplast] | several | - | - | -
transport, Coenzyme-A (reversible) | CoA [chloroplast] -> CoA [cytosol] | several | - | - | -
Fum exporter | Fumarate [chloroplast] -> Fumarate [cytosol] | several | - | - | -
G6P exporter | Orthophosphate [chloroplast] + beta-D-glucose 6-phosphate [cytosol] -> Orthophosphate [cytosol] + beta-D-glucose 6-phosphate [chloroplast] | several | - | - | -
H-Cys exporter | Homocysteine [chloroplast] -> Homocysteine [cytosol] | several | - | - | -
Lys exporter | Lysine [chloroplast] -> Lysine [cytosol] | several | - | - | -
NAD transporter | NAD+ [cytosol] -> NAD+ [chloroplast] | several | - | - | -
NAD transporter (reversible) | NAD+ [chloroplast] -> NAD+ [cytosol] | several | - | - | -
NO2 transporter | Nitrite [cytosol] -> Nitrite [chloroplast] | several | - | - | -
Polyol transporter 5 | D-Ribose [cytosol] -> D-Ribose [chloroplast] | several | - | - | -
PRPP exporter | 5-Phosphoribosyl 1-pyrophosphate [chloroplast] -> 5-Phosphoribosyl 1-pyrophosphate [cytosol] | several | - | - | -
Phe exporter | Phenylalanine [chloroplast] -> Phenylalanine [cytosol] | several | - | - | -
Ser exporter | Serine [chloroplast] -> Serine [cytosol] | several | - | - | -
transport, PA | [GP1001] PA(16:0/18:2(9Z,12Z)), eukaryotic [outerChloroplastEnvelopeMembrane] -> [GP1001] PA(16:0/18:2(9Z,12Z)), eukaryotic [chloroplastMembrane] | several | - | ATBla_1_1G28340 and ATBla_1_1G58040 and ATBla_1_3G29550 and At1g27695 and At3g06960 | -
transport, PA | [GP1001] PA(18:2(9Z,12Z)/18:2(9Z,12Z)) [outerChloroplastEnvelopeMembrane] -> [GP1001] PA(18:2(9Z,12Z)/18:2(9Z,12Z)) [chloroplastMembrane] | several | - | ATBla_1_1G28340 and ATBla_1_1G58040 and ATBla_1_3G29550 and At1g27695 and At3g06960 | -
transport, PA | [GP1001] PA(18:1(9Z)_18:2(9Z,12Z)) [outerChloroplastEnvelopeMembrane] -> [GP1001] PA(18:1(9Z)_18:2(9Z,12Z)) [chloroplastMembrane] | several | - | ATBla_1_1G28340 and ATBla_1_1G58040 and ATBla_1_3G29550 and At1g27695 and At3g06960 | -
Ammonia transporter | Ammonia [cytosol] -> Ammonia [chloroplast] | several | - | - | -
2-Oxoglutaramate transporter | 2-Oxoglutaramate [cytosol] -> 2-Oxoglutaramate [chloroplast] | several | - | - | -
2-Oxosuccinamate transporter | 2-Oxosuccinamate [cytosol] -> 2-Oxosuccinamate [chloroplast] | several | - | - | -
p-ABA transporter, precursor for THF production | 4-Aminobenzoate; p-ABA [chloroplast] -> 4-Aminobenzoate; p-ABA [cytosol] + THF biosynthesis ex-/import constraint [chloroplast] | several | - | - | -
Tr_THF | 5,6,7,8-Tetrahydrofolate [cytosol] + THF biosynthesis ex-/import constraint [chloroplast] -> 5,6,7,8-Tetrahydrofolate [chloroplast] | several | - | - | -
Tr_THF (reversible) | 5,6,7,8-Tetrahydrofolate [chloroplast] -> 5,6,7,8-Tetrahydrofolate [cytosol] + THF biosynthesis ex-/import constraint [chloroplast] | several | - | - | -
riboflavin transporter | Riboflavin [chloroplast] -> Riboflavin [cytosol] | several | - | - | -
trans-zeatin riboside transporter, precursor for zeatin/cytokininin production | trans-Zeatin riboside [chloroplast] -> trans-Zeatin riboside [cytosol] | several | - | - | -
Xanthoxin transporter, precursor for ABA production | Xanthoxin [chloroplast] -> Xanthoxin [cytosol] | several | - | - | -
t_CLT | gamma-L-Glutamyl-L-cysteine [chloroplast] -> gamma-L-Glutamyl-L-cysteine [cytosol] | several | - | - | -
t_MEX | Maltose [chloroplast] -> Maltose [cytosol] | several | - | - | -
t_XPT_E4P | Orthophosphate [chloroplast] + D-Erythrose 4-phosphate [cytosol] -> Orthophosphate [cytosol] + Erythrose 4-phosphate [chloroplast] | several | - | - | -
t_XPT_R5P | Orthophosphate [chloroplast] + D-Ribulose 5-phosphate [cytosol] -> Orthophosphate [cytosol] + Ribulose 5-phosphate [chloroplast] | several | - | - | -
t_XPT_X5P | Orthophosphate [chloroplast] + D-Xylulose 5-phosphate [cytosol] -> Orthophosphate [cytosol] + Xylulose 5-phosphate [chloroplast] | several | - | - | -
t_pGlcT | Glucose [chloroplast] -> Glucose [cytosol] | several | - | - | -
AC diffusion | Acetate [cytosol] -> Acetate [chloroplast] | several | - | - | -
AC diffusion (reversible) | Acetate [chloroplast] -> Acetate [cytosol] | several | - | - | -
Brittle1 protein transporter | Adenosine 5-monophosphate [chloroplast] -> Adenosine 5-monophosphate [cytosol] | several | - | - | -
NAD transporter (reversible) | Adenosine 5-monophosphate [cytosol] + NAD+ [chloroplast] -> Adenosine 5-monophosphate [chloroplast] + NAD+ [cytosol] | several | - | - | -
NAD transporter | Adenosine 5-monophosphate [chloroplast] + NAD+ [cytosol] -> Adenosine 5-monophosphate [cytosol] + NAD+ [chloroplast] | several | - | - | -
Brittle1 protein transporter | Adenosine 5-diphosphate [chloroplast] -> Adenosine 5-diphosphate [cytosol] | several | - | - | -
NAD transporter (reversible) | Adenosine 5-diphosphate [cytosol] + NAD+ [chloroplast] -> Adenosine 5-diphosphate [chloroplast] + NAD+ [cytosol] | several | - | - | -
NAD transporter | Adenosine 5-diphosphate [chloroplast] + NAD+ [cytosol] -> Adenosine 5-diphosphate [cytosol] + NAD+ [chloroplast] | several | - | - | -
t_NTT (reversible) | Adenosine 5-triphosphate [chloroplast] + Adenosine 5-diphosphate [cytosol] -> Adenosine 5-triphosphate [cytosol] + Adenosine 5-diphosphate [chloroplast] | several | - | - | -
Nucleotide transporter | Adenosine 5-triphosphate [cytosol] + Adenosine 5-diphosphate [chloroplast] + Orthophosphate [chloroplast] -> Adenosine 5-triphosphate [chloroplast] + Adenosine 5-diphosphate [cytosol] + Orthophosphate [cytosol] | several | - | - | -
Brittle1 protein transporter | Adenosine 5-triphosphate [chloroplast] -> Adenosine 5-triphosphate [cytosol] | several | - | - | -
Import Pi | 3 H2O, water [cytosol] + 3 Adenosine 5-triphosphate [cytosol] -> 3 Adenosine 5-diphosphate [cytosol] + 2 Orthophosphate [cytosol] + Orthophosphate [chloroplast] + 3 H+, proton [chloroplast] | several | - | - | -
transport, PC (reversible) | H+, proton [chloroplast] -> H+, proton [cytosol] | several | - | - | -
transport, PC | H+, proton [cytosol] -> H+, proton [chloroplast] | several | - | - | -
Tr_Pyr_H_hc (reversible) | Pyruvate [chloroplast] + H+, proton [chloroplast] -> Pyruvate [cytosol] + H+, proton [cytosol] | several | - | - | -
Tr_Pyr_H_hc | Pyruvate [cytosol] + H+, proton [cytosol] -> Pyruvate [chloroplast] + H+, proton [chloroplast] | several | - | - | -
Tr_Pyr_Mal_hc | Pyruvate [chloroplast] + Malate [cytosol] -> Pyruvate [cytosol] + Malate [chloroplast] | several | - | - | -
Tr_Pyr_Mal_hc (reversible) | Pyruvate [cytosol] + Malate [chloroplast] -> Pyruvate [chloroplast] + Malate [cytosol] | several | - | - | -
t_DiT2 | Glutamate [chloroplast] + Malate [cytosol] -> Glutamate [cytosol] + Malate [chloroplast] | several | - | - | -
Glu importer | Glutamate [cytosol] -> Glutamate [chloroplast] | several | - | - | -
t_DiT1 | alpha-Ketoglutarate, 2-Oxoglutarate [cytosol] + Malate [chloroplast] -> alpha-Ketoglutarate, 2-Oxoglutarate [chloroplast] + Malate [cytosol] | several | - | - | -
t_DiT1b | Oxaloacetate [cytosol] + Malate [chloroplast] -> Oxaloacetate [chloroplast] + Malate [cytosol] | several | - | - | -
transport, Uracil | H+, proton [cytosol] + Uracil [cytosol] -> H+, proton [chloroplast] + Uracil [chloroplast] | several | - | ATBla_1_5G12450 | -
t_NTT | Adenosine 5-triphosphate [cytosol] + Adenosine 5-diphosphate [chloroplast] -> Adenosine 5-triphosphate [chloroplast] + Adenosine 5-diphosphate [cytosol] | several | - | - | -
transport, CMP | Cytidine 5-monophosphate [chloroplast] -> Cytidine 5-monophosphate [cytosol] | several | - | - | -
transport, CMP (reversible) | Cytidine 5-monophosphate [cytosol] -> Cytidine 5-monophosphate [chloroplast] | several | - | - | -
CO2 diffusion | CO2, carbon dioxide [cytosol] -> CO2, carbon dioxide [chloroplast] | several | - | - | -
CO2 diffusion (reversible) | CO2, carbon dioxide [chloroplast] -> CO2, carbon dioxide [cytosol] | several | - | - | -
transport, CTP | Cytidine triphosphate [cytosol] -> Cytidine triphosphate [chloroplast] | several | - | - | -
transport, CTP (reversible) | Cytidine triphosphate [chloroplast] -> Cytidine triphosphate [cytosol] | several | - | - | -
transport, CAs | N-Carbamoyl-L-aspartate [chloroplast] -> N-Carbamoyl-L-aspartate [cytosol] | several | - | - | -
transport, CAs (reversible) | N-Carbamoyl-L-aspartate [cytosol] -> N-Carbamoyl-L-aspartate [chloroplast] | several | - | - | -
transport, dAD | (R)-N6-dihydrolipoyl-L-lysyl-(protein) [cytosol] -> (R)-N6-dihydrolipoyl-L-lysyl-(protein) [chloroplast] | several | - | - | -
transport, dAD (reversible) | (R)-N6-dihydrolipoyl-L-lysyl-(protein) [chloroplast] -> (R)-N6-dihydrolipoyl-L-lysyl-(protein) [cytosol] | several | - | - | -
transport, GDP | Guanosine diphosphate [cytosol] -> Guanosine diphosphate [chloroplast] | several | - | - | -
transport, GDP (reversible) | Guanosine diphosphate [chloroplast] -> Guanosine diphosphate [cytosol] | several | - | - | -
transport, PC | [GP0101] PC(16:0/18:2(9Z,12Z)) [cytosol] -> [GP0101] PC(16:0/18:2(9Z,12Z)) [outerChloroplastEnvelopeMembrane] | several | - | - | -
transport, PC (reversible) | [GP0101] PC(16:0/18:2(9Z,12Z)) [outerChloroplastEnvelopeMembrane] -> [GP0101] PC(16:0/18:2(9Z,12Z)) [cytosol] | several | - | - | -
transport, PC | [GP0101] PC(18:1(9Z)_18:2(9Z,12Z)) [cytosol] -> [GP0101] PC(18:1(9Z)_18:2(9Z,12Z)) [outerChloroplastEnvelopeMembrane] | several | - | - | -
transport, PC (reversible) | [GP0101] PC(18:1(9Z)_18:2(9Z,12Z)) [outerChloroplastEnvelopeMembrane] -> [GP0101] PC(18:1(9Z)_18:2(9Z,12Z)) [cytosol] | several | - | - | -
transport, PC | [GP0101] PC(18:2(9Z,12Z)/18:2(9Z,12Z)) [cytosol] -> [GP0101] PC(18:2(9Z,12Z)/18:2(9Z,12Z)) [outerChloroplastEnvelopeMembrane] | several | - | - | -
transport, PC (reversible) | [GP0101] PC(18:2(9Z,12Z)/18:2(9Z,12Z)) [outerChloroplastEnvelopeMembrane] -> [GP0101] PC(18:2(9Z,12Z)/18:2(9Z,12Z)) [cytosol] | several | - | - | -
transport, GTP | Guanosine triphosphate [cytosol] -> Guanosine triphosphate [chloroplast] | several | - | - | -
transport, GTP (reversible) | Guanosine triphosphate [chloroplast] -> Guanosine triphosphate [cytosol] | several | - | - | -
H2O diffusion | H2O, water [cytosol] -> H2O, water [chloroplast] | several | - | - | -
H2O diffusion (reversible) | H2O, water [chloroplast] -> H2O, water [cytosol] | several | - | - | -
H2S diffusion | Hydrosulfide [cytosol] -> Hydrosulfide [chloroplast] | several | - | - | -
H2S diffusion (reversible) | Hydrosulfide [chloroplast] -> Hydrosulfide [cytosol] | several | - | - | -
transport, MOB | 3-Methyl-2-oxobutanoate [chloroplast] -> 3-Methyl-2-oxobutanoate [cytosol] | several | - | - | -
transport, MOB (reversible) | 3-Methyl-2-oxobutanoate [cytosol] -> 3-Methyl-2-oxobutanoate [chloroplast] | several | - | - | -
transport, NAR | Nicotinic acid ribonucleotide [chloroplast] -> Nicotinic acid ribonucleotide [cytosol] | several | - | - | -
transport, NAR (reversible) | Nicotinic acid ribonucleotide [cytosol] -> Nicotinic acid ribonucleotide [chloroplast] | several | - | - | -
O2 diffusion | O2, oxygen [cytosol] -> O2, oxygen [chloroplast] | several | - | - | -
O2 diffusion (reversible) | O2, oxygen [chloroplast] -> O2, oxygen [cytosol] | several | - | - | -
transport, OPDA | [FA0201] FA 18:4;O [(15Z)-12-Oxophyto-10,15-dienoate] [chloroplastMembrane] -> [FA0201] FA 18:4;O [(15Z)-12-Oxophyto-10,15-dienoate] [cytosol] | several | - | - | -
transport, OPDA (reversible) | [FA0201] FA 18:4;O [(15Z)-12-Oxophyto-10,15-dienoate] [cytosol] -> [FA0201] FA 18:4;O [(15Z)-12-Oxophyto-10,15-dienoate] [chloroplastMembrane] | several | - | - | -
transport, SA | Shikimate [chloroplast] -> Shikimate [cytosol] | several | - | - | -
transport, SA (reversible) | Shikimate [cytosol] -> Shikimate [chloroplast] | several | - | - | -
SO4 diffusion | Sulfate [cytosol] -> Sulfate [chloroplast] | several | - | - | -
SO4 diffusion (reversible) | Sulfate [chloroplast] -> Sulfate [cytosol] | several | - | - | -
TP/Pi translocator | Orthophosphate [cytosol] + 3-Phosphoglycerate [chloroplast] -> Orthophosphate [chloroplast] + 3-Phosphoglycerate [cytosol] | several | - | - | -
TP/Pi translocator (reversible) | Orthophosphate [chloroplast] + 3-Phosphoglycerate [cytosol] -> Orthophosphate [cytosol] + 3-Phosphoglycerate [chloroplast] | several | - | - | -
t TPT DAP | Orthophosphate [cytosol] + glycerone phosphate [chloroplast] + 3-Phosphoglycerate [cytosol] -> Orthophosphate [chloroplast] + Dihydroxyacetone phosphate [cytosol] + 3-Phosphoglycerate [chloroplast] | several | - | - | -
TP/Pi translocator (reversible) | Orthophosphate [chloroplast] + Dihydroxyacetone phosphate [cytosol] -> Orthophosphate [cytosol] + glycerone phosphate [chloroplast] | several | - | - | -
TP/Pi translocator | Orthophosphate [cytosol] + glycerone phosphate [chloroplast] -> Orthophosphate [chloroplast] + Dihydroxyacetone phosphate [cytosol] | several | - | - | -
t TPT G3P | Orthophosphate [cytosol] + Glyceraldehyde 3-phosphate [chloroplast] + 3-Phosphoglycerate [cytosol] -> Orthophosphate [chloroplast] + Glyceraldehyde 3-phosphate [cytosol] + 3-Phosphoglycerate [chloroplast] | several | - | - | -
TP/Pi translocator (reversible) | Orthophosphate [chloroplast] + Glyceraldehyde 3-phosphate [cytosol] -> Orthophosphate [cytosol] + Glyceraldehyde 3-phosphate [chloroplast] | several | - | - | -
TP/Pi translocator | Orthophosphate [cytosol] + Glyceraldehyde 3-phosphate [chloroplast] -> Orthophosphate [chloroplast] + Glyceraldehyde 3-phosphate [cytosol] | several | - | - | -
adomet / adohcy exchange | Adenosylhomocysteine [cytosol] + S-Adenosylmethionine [chloroplast] -> Adenosylhomocysteine [chloroplast] + S-Adenosylmethionine [cytosol] | several | - | - | -
adomet / adohcy exchange (reversible) | Adenosylhomocysteine [chloroplast] + S-Adenosylmethionine [cytosol] -> Adenosylhomocysteine [cytosol] + S-Adenosylmethionine [chloroplast] | several | - | - | -
transport, beta-GG | 3-beta-D-Galactosyl-sn-glycerol [chloroplast] -> 3-beta-D-Galactosyl-sn-glycerol [cytosol] | several | - | - | -
transport, beta-GG (reversible) | 3-beta-D-Galactosyl-sn-glycerol [cytosol] -> 3-beta-D-Galactosyl-sn-glycerol [chloroplast] | several | - | - | -
transport, tRNA | tRNA(Glu) [cytosol] -> tRNA(Glu) [chloroplast] | several | - | - | -
transport, tRNA (reversible) | tRNA(Glu) [chloroplast] -> tRNA(Glu) [cytosol] | several | - | - | -
glycolate transporter | Glycolate [chloroplast] -> Glycolate [cytosol] + photorespiration exchange constraint [chloroplast] | several | - | - | -
glycolate transporter (reversible) | Glycolate [cytosol] + photorespiration exchange constraint [chloroplast] -> Glycolate [chloroplast] | several | - | - | -
glycerate transporter (reversible) | D-glycerate [cytosol] + photorespiration exchange constraint [chloroplast] -> Glycerate [chloroplast] | several | - | - | -
glycerate transporter | Glycerate [chloroplast] -> D-glycerate [cytosol] + photorespiration exchange constraint [chloroplast] | several | - | - | -
t_PPT | Orthophosphate [chloroplast] + Phosphoenolpyruvate [cytosol] -> Orthophosphate [cytosol] + Phosphoenolpyruvate [chloroplast] | several | - | - | -
t_PPT (reversible) | Orthophosphate [cytosol] + Phosphoenolpyruvate [chloroplast] -> Orthophosphate [chloroplast] + Phosphoenolpyruvate [cytosol] | several | - | - | -

Genes: ATBla_1_1G49570, ATBla_1_3G52700, ATBla_1_1G28340, ATBla_1_1G58040, ATBla_1_3G29550, At1g27695, At3g06960, ATBla_1_5G12450

Subsystem: transport